SRR22360816_bin.25 (ParkinsonLab/Chicken_microbiome): pyruvate fermentation to ethanol III
Organism: an organism or community that the file does not name
17 reactions and 2 genes.

reaction | equation | compartment | EC | gene rule | PMID
rxn00543_c0: Ethanol:NAD+ oxidoreductase | NAD + Ethanol ⇌ H+ + NADH + Acetaldehyde | cytosol | 1.1.1.1 | k141_96311_1762_683 | -
rxn00763_c0: Glycerol:NAD+ oxidoreductase | NAD + Glycerol ⇌ H+ + NADH + D-Glyceraldehyde | cytosol | 1.1.1.1 | k141_96311_1762_683 | -
rxn01530_c0: Retinol:NAD+ oxidoreductase | NAD + Retinol ⇌ H+ + NADH + Retinal | cytosol | 1.1.1.1 | k141_96311_1762_683 | -
rxn01710_c0: Propane-1,3-diol:NAD+ 1-oxidoreductase | H+ + NADH + Propanal ⇌ NAD + Optal | cytosol | 1.1.1.202 | k141_96311_1816_680 | -
rxn01902_c0: Phenylethylalcohol:NAD+ oxidoreductase | NAD + 2-phenylethanol ⇌ H+ + NADH + alpha-Tolualdehyde | cytosol | 1.1.1.1 | k141_96311_1762_683 | -
rxn02996_c0: 4-Hydroxyphenylethanol:NAD+ oxidoreductase | NAD + Tyrosol ⇌ H+ + NADH + 4-Hydroxyphenylacetaldehyde | cytosol | 1.1.1.1 | k141_96311_1762_683 | -
rxn03282_c0: rxn03282 | NAD + 5beta-Cholestane-3alpha,7alpha,26-triol ⇌ H+ + NADH + 3alpha,7alpha-Dihydroxy-5beta-cholestan-26-al | cytosol | 1.1.1.1 | k141_96311_1762_683 | -
rxn03333_c0: 3,4-Dihydroxyphenylethyleneglycol:NAD+ oxidoreductase | NAD + 3,4-Dihydroxyphenylethyleneglycol ⇌ H+ + NADH + 3,4-Dihydroxymandelaldehyde | cytosol | 1.1.1.1 | k141_96311_1762_683 | -
rxn03955_c0: 3-Methylbutanol:NAD(P) oxidoreductase | NAD + Isoamyl alcohol ⇌ H+ + NADH + 3-Methylbutanal | cytosol | 1.1.1.1 | k141_96311_1762_683 | -
rxn04726_c0: 1-hydroxymethylnaphthalene:NAD+ oxidoreductase | NAD + 1-Naphthalenemethanol ⇌ H+ + NADH + 1-Naphthaldehyde | cytosol | 1.1.1.1 | k141_96311_1762_683 | -
rxn04736_c0: (2-naphthyl)methanol:NAD+ oxidoreductase | NAD + (2-Naphthyl)methanol ⇌ H+ + NADH + 2-Naphthaldehyde | cytosol | 1.1.1.1 | k141_96311_1762_683 | -
rxn04908_c0: Trichloroethanol:NAD+ oxidoreductase | H+ + NADH + Chloral hydrate → H2O + NAD + Trichloroethanol | cytosol | 1.1.1.1 | k141_96311_1762_683 | -
rxn11809_c0: alcophosphamide:NAD+ oxidoreductase | H+ + NADH + Aldophosphamide ⇌ NAD + Alcophosphamide | cytosol | 1.1.1.1 | k141_96311_1762_683 | -
rxn11834_c0: 2-phenyl-1,3-propanediol monocarbamate:NAD+ oxidoreductase | NAD + 2-Phenyl-1,3-propanediol monocarbamate ⇌ H+ + NADH + 3-Carbamoyl-2-phenylpropionaldehyde | cytosol | 1.1.1.1 | k141_96311_1762_683 | -
rxn11838_c0: 4-hydroxy-5-phenyltetrahydro-1,3-oxazin-2-one:NAD+ oxidoreductase | NAD + 4-Hydroxy-5-phenyltetrahydro-1,3-oxazin-2-one ⇌ H+ + NADH + 5-Phenyl-1,3-oxazinane-2,4-dione | cytosol | 1.1.1.1 | k141_96311_1762_683 | -
rxn14054_c0: trans-3-Chloro-2-propene-1-ol:NAD+ oxidoreductase | NAD + trans-3-Chloro-2-propene-1-ol ⇌ H+ + NADH + 3-Chloroallyl aldehyde | cytosol | 1.1.1.1 | k141_96311_1762_683 | -
rxn14089_c0: cis-3-Chloro-2-propene-1-ol:NAD+ oxidoreductase | NAD + cis-3-Chloro-2-propene-1-ol ⇌ H+ + NADH + cis-3-Chloroallyl aldehyde | cytosol | 1.1.1.1 | k141_96311_1762_683 | -